SRR9222096.asm1 (Gibbons-Lab/2021_microbiome_course_data): Folate Metabolism
Organism: an organism or community that the file does not name
18 reactions and 21 genes.
The model file names no subsystems; reactions are grouped by the subsystem or pathway that their identifiers have in BiGG, VMH, KEGG or MetaCyc, so a group may be only a fragment of its pathway.

- 2-Amino-4-hydroxy-6-(erythro-1,2,3-trihydroxypropyl)dihydropteridine triphosphate + 3 H2O -> Dihydroneopterin + 2 H+ + 3 Phosphate in the cytosol. Alkaline phosphatase  Dihydroneopterin (EC 3.1.3.1), encoded by k141_50_85 or k141_65_208.
- Folate + NADPH + H+ -> 7,8-Dihydrofolate + NADP+ in the cytosol. Folate reductase (EC 1.5.1.3), encoded by k141_73_105.
- 5-Formiminotetrahydrofolate + 2 H+ -> 5,10-Methenyltetrahydrofolate + Ammonium in the cytosol. Formimidoyltransferase cyclodeaminase reversible (EC 4.3.1.4), encoded by k141_73_8.
- H2O + 5,10-Methenyltetrahydrofolate <-> 10-Formyltetrahydrofolate + H+ in the cytosol. Methenyltetrahydrofolate cyclohydrolase (EC 1.5.1.15, 3.5.4.9), encoded by k141_189_25 or k141_65_102 or k141_73_10.
- 10-Formyltetrahydrofolate + H2O -> Formate + H+ + 5,6,7,8-Tetrahydrofolate in the cytosol. Formyltetrahydrofolate deformylase (EC 3.5.1.10), encoded by k141_424_18.
- ATP + Formate + 5,6,7,8-Tetrahydrofolate -> 10-Formyltetrahydrofolate + ADP + Phosphate in the cytosol. Formate-tetrahydrofolate ligase (EC 6.3.4.3), encoded by k141_189_25 or k141_65_102.
- Glycine + NAD+ + 5,6,7,8-Tetrahydrofolate -> CO2 + 5,10-Methylenetetrahydrofolate + NADH + Ammonium in the cytosol. Glycine Cleavage System (EC 1.4.4.2, 1.8.1.4, 2.1.2.10), encoded by k141_50_94 or (k141_145_70 and k141_177_67 and k141_477_50 and k141_50_94) or (k141_145_70 and k141_477_50 and k141_484_174 and k141_50_94).
- 5,10-Methylenetetrahydrofolate + NADP+ <-> 5,10-Methenyltetrahydrofolate + NADPH in the cytosol. Methylenetetrahydrofolate dehydrogenase (NADP) (EC 1.5.1.5), encoded by k141_189_25 or k141_65_102.
- H2O + 5,10-Methenyltetrahydrofolate -> 10-Formyltetrahydrofolate + H+ in the cytosol. Methenyltetrahydrofolate cyclohydrolase (EC 1.5.1.15, 3.5.4.9), encoded by k141_189_25.
- H2O + 5,10-Methenyltetrahydrofolate -> 5-Formyltetrahydrofolate + H+ in the cytosol. Tetrahydrofolate aminomethyltransferase (EC 2.1.2.10), encoded by k141_377_5 or k141_477_50.
- 5-Formyltetrahydrofolate + H+ -> H2O + 5,10-Methenyltetrahydrofolate in the cytosol. Aminomethyltransferase (EC 2.1.2.10), encoded by k141_477_50.
- 5-Formyltetrahydrofolate + ATP -> ADP + 5,10-Methenyltetrahydrofolate + Phosphate in the cytosol. 5 formethyltetrahydrofolate cyclo ligase (EC 6.3.3.2), encoded by k141_189_40.
- 5-Formyltetrahydrofolate + L-Glutamate -> N-Formyl-L-glutamate + 5,6,7,8-Tetrahydrofolate in the cytosol. 5-Formyltetrahydrofolate (EC 2.1.2.5), encoded by k141_73_8.
- 5,10-Methylenetetrahydrofolate + NAD+ -> 5,10-Methenyltetrahydrofolate + NADH in the cytosol. Methylenetetrahydrofolate dehydrogenase  NAD (EC 1.5.1.15), encoded by k141_189_25 or k141_189_54.
- 2 H+ + 5,10-Methylenetetrahydrofolate + NADPH -> 5-Methyltetrahydrofolate + NADP+ in the cytosol. 5 10 methylenetetrahydrofolatereductase  NADPH (EC 1.5.1.20), encoded by k141_100_77.
- Glycolaldehyde + H2O + NAD+ -> Glycolate + 2 H+ + NADH in the cytosol. Glycolaldehyde dehydrogenase (EC 1.2.1.21), encoded by k141_363_103.
- 2 Amino 4 hydroxy 6 hydroxymethyl 7 8 dihydropteridine + ATP -> 2 Amino 4 hydroxy 6 hydroxymethyl 7 8 dihydropteridine diphosphate + AMP + H+ in the cytosol. 2-amino-4-hydroxy-6-hydroxymethyldihydropteridine diphosphokinase, encoded by k141_37_3 or k141_413_65 or k141_75_46.
- 2 Amino 4 hydroxy 6 hydroxymethyl 7 8 dihydropteridine diphosphate + 4-Aminobenzoate -> Dihydropteroate + Diphosphate in the cytosol. Dihydropteroate synthase (EC 2.5.1.15), encoded by k141_37_3.